One subsystem of Path2Models BMID000000142443, a genome-scale metabolic model of Francisella tularensis subsp. tularensis (strain NE061598): 4 reactions and 5 genes.
The model assigns no subsystems; reactions are grouped by the KEGG pathway of their KEGG reaction, so a group may be only a fragment of its pathway. Arrows are two-way because the pipeline did not curate directions.

1. acyl-CoA:1-acyl-sn-glycerol-3-phosphate 2-O-acyltransferase, EC 2.3.1.51
   a 1,2-diacylglycerol-3-phosphate + CoA ⇌ 1-acyl-sn-glycerol 3-phosphate + acyl-CoA  (intracellular)
   Genes: NE061598_10265 or NE061598_10270
   KEGG R02241

2. acyl-CoA:sn-glycerol-3-phosphate 1-O-acyltransferase, EC 2.3.1.15
   CoA + 1-acyl-sn-glycerol 3-phosphate ⇌ acyl-CoA + sn-glycerol 3-phosphate(2-)  (intracellular)
   Genes: NE061598_06480 or NE061598_07610
   KEGG R00851

3. ATP:glycerol 3-phosphotransferase, EC 2.7.1.30
   H(+) + sn-glycerol 3-phosphate(2-) + ADP ⇌ ATP + alditol  (intracellular)
   Genes: NE061598_00740
   KEGG R00847

4. sn-glycerol-3-phosphate phosphohydrolase, EC 3.1.3.21
   H2O + sn-glycerol 3-phosphate(2-) ⇌ alditol + phosphate  (intracellular)
   Genes: NE061598_00740
   KEGG R00841

Subsystem: Glycerolipid metabolism